Pentose phosphate pathway in Streptococcus pneumoniae G54
Subsystem of AGORA 1.03 Streptococcus pneumoniae G54, a genome-scale metabolic model of Streptococcus pneumoniae G54. It holds 21 reactions and 22 genes.

1. 2-dehydro-3-deoxy-D-gluconate-6-phosphate
   2-Dehydro-3-deoxy-D-gluconate 6-phosphate <-> Glyceraldehyde 3-phosphate + pyruvate  (cytosol)
   Genes: 512566.5.peg.301

2. 2-Deoxy-D-ribose-5-phosphate acetaldehyde-lyase
   2-deoxy-D-ribose 5-phosphate(2-) <-> acetaldehyde + Glyceraldehyde 3-phosphate  (cytosol)
   Genes: g.1878.peg.2194

3. Transaldolase, EC 2.2.1.2
   Glyceraldehyde 3-phosphate + Sedoheptulose 7-phosphate <-> D-Erythrose 4-phosphate + D-Fructose 6-phosphate  (cytosol)
   Genes: 512566.5.peg.250

4. Sedoheptulose 1,7-bisphosphate D-glyceraldehyde-3-phosphate-lyase, EC 4.1.2, 4.1.2.13
   Sedoheptulose 1,7-bisphosphate <-> Dihydroxyacetone phosphate + D-Erythrose 4-phosphate  (cytosol)
   Genes: g.1878.peg.1962

5. Transketolase, EC 2.2.1.1
   D-Erythrose 4-phosphate + D-xylulose 5-phosphate(2-) <-> D-Fructose 6-phosphate + Glyceraldehyde 3-phosphate  (cytosol)
   Genes: 512566.5.peg.2005 or 512566.5.peg.2115 or 512566.5.peg.2116

6. Transketolase, EC 2.2.1.1
   alpha-D-Ribose 5-phosphate + D-xylulose 5-phosphate(2-) <-> Glyceraldehyde 3-phosphate + Sedoheptulose 7-phosphate  (cytosol)
   Genes: 512566.5.peg.2005 or 512566.5.peg.2115 or 512566.5.peg.2116

7. ATPSedoheptulose 7-phosphate 1-phosphotransferase, EC 2.7.1, 2.7.1.11
   ATP + Sedoheptulose 7-phosphate -> ADP + H+ + Sedoheptulose 1,7-bisphosphate  (cytosol)
   Genes: g.1878.peg.2172

8. beta-D-Glucose-6-phosphateNADP+ 1-oxoreductase, EC 1.1.1.363, 1.1.1.49
   beta-D-glucose 6-phosphate + NADP+ <-> 6-phospho-D-glucono-1,5-lactone + H+ + NADPH  (cytosol)
   Genes: 512566.5.peg.1196

9. Glucose 6-Phosphate Dehydrogenase, EC 1.1.1.363, 1.1.1.49
   D-Glucose 6-phosphate + NADP+ <-> 6-phospho-D-glucono-1,5-lactone + H+ + NADPH  (cytosol)
   Genes: 512566.5.peg.1196

10. 6-Phosphogluconolactonase, EC 3.1.1.31
   6-phospho-D-glucono-1,5-lactone + H2O -> 6-Phospho-D-gluconate + H+  (cytosol)
   Genes: 512566.5.peg.1492

11. Phosphogluconate Dehydrogenase, EC 1.1.1.351, 1.1.1.44
   6-Phospho-D-gluconate + NADP+ -> CO2 + NADPH + D-ribulose 5-phosphate(2-)  (cytosol)
   Genes: 512566.5.peg.358

12. Ribulose 5-Phosphate 3-Epimerase, EC 5.1.3.1
   D-ribulose 5-phosphate(2-) <-> D-xylulose 5-phosphate(2-)  (cytosol)
   Genes: g.1878.peg.1434 or g.1878.peg.1169

13. Ribose-5-Phosphate Isomerase, EC 5.3.1.6
   alpha-D-Ribose 5-phosphate <-> D-ribulose 5-phosphate(2-)  (cytosol)
   Genes: 512566.5.peg.800

14. phosphogluconate dehydrogenase, NAD-dependent
   6-Phospho-D-gluconate + NAD+ -> CO2 + NADH + D-ribulose 5-phosphate(2-)  (cytosol)
   Genes: g.1878.peg.1502

15. Phosphopentomutase, EC 5.4.2, 5.4.2.2, 5.4.2.7
   alpha-D-Ribose 1-phosphate <-> alpha-D-Ribose 5-phosphate  (cytosol)
   Genes: g.1878.peg.2197

16. Phosphoribosylpyrophosphate Synthetase, EC 2.7.6.1
   ATP + alpha-D-Ribose 5-phosphate <-> AMP + H+ + 5-Phospho-alpha-D-ribose 1-diphosphate  (cytosol)
   Genes: g.1878.peg.1030 or g.1878.peg.94 or g.1878.peg.1559

17. D-Ribulokinase
   ATP + D-ribulose -> ADP + H+ + D-ribulose 5-phosphate(2-)  (cytosol)
   Genes: g.1878.peg.1912 or g.1878.peg.1941

18. L-ribulokinase (L-ribulose), EC 2.7.1.16
   ATP + L-Ribulose -> ADP + H+ + L-Ribulose 5-phosphate  (cytosol)

19. Xylitol Dehydrogenase (D-Xyulose-Forming)
   NAD+ + xylitol <-> H+ + NADH + D-xylulose  (cytosol)
   Genes: g.1878.peg.822

20. Xylulokinase, EC 2.7.1.17
   ATP + D-xylulose -> ADP + H+ + D-xylulose 5-phosphate(2-)  (cytosol)

21. 2-Deoxy-D-Ribose 1-Phosphate 1, 5-Phosphomutase Ec:5.4.2.7
   2-Deoxy-D-ribose 1-phosphate <-> 2-deoxy-D-ribose 5-phosphate(2-)  (cytosol)
   Genes: g.1878.peg.2197

Genes: g.1878.peg.2194, 512566.5.peg.301, g.1878.peg.1962, 512566.5.peg.1196, 512566.5.peg.358, g.1878.peg.1502, g.1878.peg.2172, 512566.5.peg.1492, g.1878.peg.2197, g.1878.peg.1030, g.1878.peg.94, g.1878.peg.1559, g.1878.peg.1912, g.1878.peg.1941, g.1878.peg.1434, g.1878.peg.1169, 512566.5.peg.800, 512566.5.peg.250, 512566.5.peg.2005, 512566.5.peg.2115, 512566.5.peg.2116, g.1878.peg.822